RNA degradation - Streptomyces sp. JH002
KEGG pathway strj03018
Organism: Streptomyces sp. JH002 (Prokaryotes > Bacteria > Actinomycetota > Streptomyces)
The steps and any description are KEGG's general ones. This genome's genes are matched to them by orthology.
Class: Genetic Information Processing > Folding, sorting and degradation

Genes
* H7827_20855: Rne/Rng family ribonuclease [K08300; EC 3.1.26.12]
* eno (H7827_19050): (GenBank) phosphopyruvate hydratase [K01689; EC 4.2.1.11]
* H7827_05520: polyribonucleotide nucleotidyltransferase [K00962; EC 2.7.7.8]
* H7827_05170: RecQ family ATP-dependent DNA helicase [K03654; EC 5.6.2.4]
* rho (H7827_07350): (GenBank) transcription termination factor Rho [K03628]
* H7827_05475: ribonuclease J [K12574; EC 3.1.-.-]
* dnaK (H7827_13765): (GenBank) molecular chaperone DnaK [K04043]
* groL (H7827_11410): (GenBank) chaperonin GroEL [K04077; EC 5.6.1.7]
* groL (H7827_12140): (GenBank) chaperonin GroEL [K04077; EC 5.6.1.7]
* H7827_12460: RNA degradosome polyphosphate kinase [K00937; EC 2.7.4.1]
